# Biosynthesis of cofactors - Franconibacter pulveris (part 1 of 2)
KEGG pathway fpul01240
Organism: Franconibacter pulveris (Prokaryotes > Bacteria > Enterobacteria > Franconibacter)
Genes are placed on KEGG's reference pathway by orthology. The organism may not use every step.
Class: Pathway map

## Heme biosynthesis, plants and bacteria, glutamate => heme (module M00121, complete in this genome)
1. L-Glutamate => L-Glutamyl-tRNA(Glu). tRNA(Glu) + L-Glutamate + ATP <=> L-Glutamyl-tRNA(Glu) + Diphosphate + AMP (R05578, EC 6.1.1.17). Catalysed by glutamyl-tRNA synthetase: gltX (ACBV55_16550).
2. L-Glutamyl-tRNA(Glu) => (S)-4-Amino-5-oxopentanoate. L-Glutamyl-tRNA(Glu) + NADPH + H+ <=> (S)-4-Amino-5-oxopentanoate + tRNA(Glu) + NADP+ (R04109, EC 1.2.1.70). Catalysed by glutamyl-tRNA reductase: hemA (ACBV55_09545).
3. (S)-4-Amino-5-oxopentanoate => 5-Aminolevulinate. 5-Aminolevulinate <=> (S)-4-Amino-5-oxopentanoate (R02272, EC 5.4.3.8). Catalysed by glutamate-1-semialdehyde 2,1-aminomutase: hemL (ACBV55_03730).
4. 5-Aminolevulinate => Porphobilinogen. 2 5-Aminolevulinate <=> Porphobilinogen + 2 H2O (R00036, EC 4.2.1.24). Catalysed by porphobilinogen synthase: hemB (ACBV55_04740).
5. Porphobilinogen => Hydroxymethylbilane. 4 Porphobilinogen + H2O <=> Hydroxymethylbilane + 4 Ammonia (R00084, EC 2.5.1.61). Catalysed by hydroxymethylbilane synthase: hemC (ACBV55_00835).
6. Hydroxymethylbilane => Uroporphyrinogen III. Hydroxymethylbilane <=> Uroporphyrinogen III + H2O (R03165, EC 4.2.1.75). Catalysed by uroporphyrinogen-III synthase: hemD (ACBV55_00830).
7. Uroporphyrinogen III => Coproporphyrinogen III. Uroporphyrinogen III <=> Coproporphyrinogen III + 4 CO2 (R03197, EC 4.1.1.37). Catalysed by uroporphyrinogen decarboxylase: hemE (ACBV55_01210).
8. Coproporphyrinogen III => Protoporphyrinogen IX. Coproporphyrinogen III + Oxygen <=> Protoporphyrinogen IX + 2 CO2 + 2 H2O (R03220, EC 1.3.3.3). Catalysed by coproporphyrinogen III oxidase: hemF (ACBV55_16695). Alternatively: Coproporphyrinogen III + 2 S-Adenosyl-L-methionine <=> Protoporphyrinogen IX + 2 CO2 + 2 L-Methionine + 2 5'-Deoxyadenosine (R06895, EC 1.3.98.3). Catalysed by oxygen-independent coproporphyrinogen III oxidase: hemN (ACBV55_22450).
9. Protoporphyrinogen IX => Protoporphyrin. Protoporphyrinogen IX + 3 Quinone <=> Protoporphyrin + 3 Hydroquinone (R09489, EC 1.3.5.3). Catalysed by menaquinone-dependent protoporphyrinogen oxidase: hemG (ACBV55_01055). Alternatively: Protoporphyrinogen IX + 3 Acceptor <=> Protoporphyrin + 3 Reduced acceptor (R12605, EC 1.3.99.-). Catalysed by protoporphyrinogen IX oxidase: ACBV55_04350.
10. Protoporphyrin => Heme. Protoporphyrin + Fe2+ <=> Heme + 2 H+ (R00310, EC 4.98.1.1). Catalysed by protoporphyrin/coproporphyrin ferrochelatase: hemH (ACBV55_05450).

## Cobalamin biosynthesis, cobyrinate a,c-diamide => cobalamin (module M00122, complete in this genome)
1. Cob(II)yrinate a,c diamide => Adenosyl cobyrinate a,c diamide. 2 ATP + 2 Cob(II)yrinate a,c diamide + [Reduced NADPH---hemoprotein reductase] <=> 2 Triphosphate + 2 Adenosyl cobyrinate a,c diamide + [Oxidized NADPH---hemoprotein reductase] (R12184, EC 2.5.1.17). Catalysed by cob(I)alamin adenosyltransferase: cobO (ACBV55_09935).
2. Adenosyl cobyrinate a,c diamide => Adenosyl cobyrinate hexaamide. Adenosyl cobyrinate a,c diamide + 4 L-Glutamine + 4 ATP + 4 H2O <=> Adenosyl cobyrinate hexaamide + 4 L-Glutamate + 4 Orthophosphate + 4 ADP (R05225, EC 6.3.5.10). Catalysed by adenosylcobyric acid synthase: ACBV55_19365.
3. Adenosyl cobyrinate hexaamide => Adenosyl cobinamide. ATP + Adenosyl cobyrinate hexaamide + (R)-1-Aminopropan-2-ol <=> ADP + Orthophosphate + Adenosyl cobinamide (R07302, EC 6.3.1.10). Catalysed by adenosylcobinamide-phosphate synthase: cbiB (ACBV55_19370).
4. Adenosyl cobinamide => Adenosyl cobinamide phosphate. Adenosyl cobinamide + ATP <=> Adenosyl cobinamide phosphate + ADP (R05221, EC 2.7.1.156). Catalysed by adenosylcobinamide kinase / adenosylcobinamide-phosphate guanylyltransferase: cobU (ACBV55_19360). Alternatively: Adenosyl cobinamide + GTP <=> Adenosyl cobinamide phosphate + GDP (R06558, EC 2.7.1.156). Catalysed by adenosylcobinamide kinase / adenosylcobinamide-phosphate guanylyltransferase: cobU.
- Alternative to steps 3-4: Adenosyl cobyrinate hexaamide => Adenosyl cobinamide phosphate. Adenosyl cobyrinate hexaamide + D-1-Aminopropan-2-ol O-phosphate + ATP <=> Adenosyl cobinamide phosphate + ADP + Orthophosphate (R06529, EC 6.3.1.10). Catalysed by adenosylcobinamide-phosphate synthase: cbiB.
5. Adenosyl cobinamide phosphate => Adenosine-GDP-cobinamide. Adenosyl cobinamide phosphate + GTP <=> Adenosine-GDP-cobinamide + Diphosphate (R05222, EC 2.7.7.62). Catalysed by adenosylcobinamide kinase / adenosylcobinamide-phosphate guanylyltransferase: cobU.
6. New starting compound: Dimethylbenzimidazole => N1-(5-Phospho-alpha-D-ribosyl)-5,6-dimethylbenzimidazole. Nicotinate D-ribonucleotide + Dimethylbenzimidazole <=> Nicotinate + N1-(5-Phospho-alpha-D-ribosyl)-5,6-dimethylbenzimidazole + H+ (R04148, EC 2.4.2.21). Catalysed by nicotinate-nucleotide--dimethylbenzimidazole phosphoribosyltransferase: cobT (ACBV55_19350).
7. N1-(5-Phospho-alpha-D-ribosyl)-5,6-dimethylbenzimidazole => alpha-Ribazole. N1-(5-Phospho-alpha-D-ribosyl)-5,6-dimethylbenzimidazole + H2O <=> alpha-Ribazole + Orthophosphate (R04594, EC 3.1.3.73). Catalysed by alpha-ribazole phosphatase: ACBV55_06020.
8. Adenosine-GDP-cobinamide + alpha-Ribazole => Cobamide coenzyme. Cobamide coenzyme + GMP <=> Adenosine-GDP-cobinamide + alpha-Ribazole (R05223, EC 2.7.8.26). Catalysed by adenosylcobinamide-GDP ribazoletransferase: cobS (ACBV55_19355).

## Pimeloyl-ACP biosynthesis, BioC-BioH pathway, malonyl-ACP => pimeloyl-ACP (module M00572, complete in this genome)
1. Malonyl-[acyl-carrier protein] => Malonyl-[acp] methyl ester. S-Adenosyl-L-methionine + Malonyl-[acyl-carrier protein] <=> S-Adenosyl-L-homocysteine + Malonyl-[acp] methyl ester (R09543, EC 2.1.1.197). Catalysed by malonyl-CoA O-methyltransferase: bioC (ACBV55_06560).
2. Malonyl-[acp] methyl ester => 3-Ketoglutaryl-[acp] methyl ester. Malonyl-[acp] methyl ester + Malonyl-[acyl-carrier protein] <=> 3-Ketoglutaryl-[acp] methyl ester + CO2 + Acyl-carrier protein (R10115, EC 2.3.1.179, 2.3.1.41). Catalysed by 3-oxoacyl-[acyl-carrier-protein] synthase I: fabB (ACBV55_16200); 3-oxoacyl-[acyl-carrier-protein] synthase II: fabF (ACBV55_07985).
3. 3-Ketoglutaryl-[acp] methyl ester => 3-Hydroxyglutaryl-[acp] methyl ester. 3-Ketoglutaryl-[acp] methyl ester + NADPH + H+ <=> 3-Hydroxyglutaryl-[acp] methyl ester + NADP+ (R10116, EC 1.1.1.100). Catalysed by 3-oxoacyl-[acyl-carrier protein] reductase: fabG (ACBV55_07975), ACBV55_11730, fabG (ACBV55_19405).
4. 3-Hydroxyglutaryl-[acp] methyl ester => Enoylglutaryl-[acp] methyl ester. 3-Hydroxyglutaryl-[acp] methyl ester <=> Enoylglutaryl-[acp] methyl ester + H2O (R10117, EC 4.2.1.59). Catalysed by 3-hydroxyacyl-[acyl-carrier-protein] dehydratase: fabZ (ACBV55_03845).
5. Enoylglutaryl-[acp] methyl ester => Glutaryl-[acp] methyl ester. Enoylglutaryl-[acp] methyl ester + NADPH + H+ <=> Glutaryl-[acp] methyl ester + NADP+ (R10118, EC 1.3.1.10). Catalysed by enoyl-[acyl-carrier protein] reductase I: fabI (ACBV55_10065).
6. Glutaryl-[acp] methyl ester => 3-Ketopimeloyl-[acp] methyl ester. Glutaryl-[acp] methyl ester + Malonyl-[acyl-carrier protein] <=> 3-Ketopimeloyl-[acp] methyl ester + CO2 + Acyl-carrier protein (R10119, EC 2.3.1.179, 2.3.1.41). Catalysed by 3-oxoacyl-[acyl-carrier-protein] synthase I: fabB; 3-oxoacyl-[acyl-carrier-protein] synthase II: fabF.
7. 3-Ketopimeloyl-[acp] methyl ester => 3-Hydroxypimeloyl-[acp] methyl ester. 3-Ketopimeloyl-[acp] methyl ester + NADPH + H+ <=> 3-Hydroxypimeloyl-[acp] methyl ester + NADP+ (R10120, EC 1.1.1.100). Catalysed by 3-oxoacyl-[acyl-carrier protein] reductase: fabG, ACBV55_11730.
8. 3-Hydroxypimeloyl-[acp] methyl ester => Enoylpimeloyl-[acp] methyl ester. 3-Hydroxypimeloyl-[acp] methyl ester <=> Enoylpimeloyl-[acp] methyl ester + H2O (R10121, EC 4.2.1.59). Catalysed by 3-hydroxyacyl-[acyl-carrier-protein] dehydratase: fabZ.
9. Enoylpimeloyl-[acp] methyl ester => Pimeloyl-[acyl-carrier protein] methyl ester. Enoylpimeloyl-[acp] methyl ester + NADPH + H+ <=> Pimeloyl-[acyl-carrier protein] methyl ester + NADP+ (R10122, EC 1.3.1.10). Catalysed by enoyl-[acyl-carrier protein] reductase I: fabI.
10. Pimeloyl-[acyl-carrier protein] methyl ester => Pimeloyl-[acyl-carrier protein]. Pimeloyl-[acyl-carrier protein] methyl ester + H2O <=> Pimeloyl-[acyl-carrier protein] + Methanol (R09725, EC 3.1.1.85). Catalysed by pimeloyl-[acyl-carrier protein] methyl ester esterase: bioH (ACBV55_21225).

## Riboflavin biosynthesis, plants and bacteria, GTP => riboflavin/FMN/FAD (module M00125, complete in this genome)
1. GTP => 2,5-Diamino-6-(5-phospho-D-ribosylamino)pyrimidin-4(3H)-one. GTP + 4 H2O <=> Formate + 2,5-Diamino-6-(5-phospho-D-ribosylamino)pyrimidin-4(3H)-one + 2 Orthophosphate (R00425, EC 3.5.4.25). Catalysed by GTP cyclohydrolase II: ribA (ACBV55_09985).
2. 2,5-Diamino-6-(5-phospho-D-ribosylamino)pyrimidin-4(3H)-one => 5-Amino-6-(5'-phosphoribosylamino)uracil. 2,5-Diamino-6-(5-phospho-D-ribosylamino)pyrimidin-4(3H)-one + H2O <=> 5-Amino-6-(5'-phosphoribosylamino)uracil + Ammonia (R03459, EC 3.5.4.26). Catalysed by diaminohydroxyphosphoribosylaminopyrimidine deaminase / 5-amino-6-(5-phosphoribosylamino)uracil reductase: ribD (ACBV55_04985).
3. 5-Amino-6-(5'-phosphoribosylamino)uracil => 5-Amino-6-(5'-phospho-D-ribitylamino)uracil. 5-Amino-6-(5'-phospho-D-ribitylamino)uracil + NADP+ <=> 5-Amino-6-(5'-phosphoribosylamino)uracil + NADPH + H+ (R03458, EC 1.1.1.193). Catalysed by diaminohydroxyphosphoribosylaminopyrimidine deaminase / 5-amino-6-(5-phosphoribosylamino)uracil reductase: ribD.
4. 5-Amino-6-(5'-phospho-D-ribitylamino)uracil => 5-Amino-6-(1-D-ribitylamino)uracil. 5-Amino-6-(5'-phospho-D-ribitylamino)uracil + H2O <=> 5-Amino-6-(1-D-ribitylamino)uracil + Orthophosphate (R07280, EC 3.1.3.104). Catalysed by FMN hydrolase / 5-amino-6-(5-phospho-D-ribitylamino)uracil phosphatase: ACBV55_06930; FMN hydrolase / 5-amino-6-(5-phospho-D-ribitylamino)uracil phosphatase: yigB (ACBV55_00870).
5. New starting compound: D-Ribulose 5-phosphate => L-3,4-Dihydroxybutan-2-one 4-phosphate. D-Ribulose 5-phosphate <=> L-3,4-Dihydroxybutan-2-one 4-phosphate + Formate (R07281, EC 4.1.99.12). Catalysed by 3,4-dihydroxy 2-butanone 4-phosphate synthase: ribB (ACBV55_19125).
6. 5-Amino-6-(1-D-ribitylamino)uracil + L-3,4-Dihydroxybutan-2-one 4-phosphate => 6,7-Dimethyl-8-(D-ribityl)lumazine. 5-Amino-6-(1-D-ribitylamino)uracil + L-3,4-Dihydroxybutan-2-one 4-phosphate <=> 6,7-Dimethyl-8-(D-ribityl)lumazine + 2 H2O + Orthophosphate (R04457, EC 2.5.1.78). Catalysed by 6,7-dimethyl-8-ribityllumazine synthase: ribE (ACBV55_04990).
7. 6,7-Dimethyl-8-(D-ribityl)lumazine => Riboflavin. 2 6,7-Dimethyl-8-(D-ribityl)lumazine <=> Riboflavin + 5-Amino-6-(1-D-ribitylamino)uracil (R00066, EC 2.5.1.9). Catalysed by riboflavin synthase: ACBV55_12765.
8. Riboflavin => FMN. ATP + Riboflavin <=> ADP + FMN (R00549, EC 2.7.1.26). Catalysed by riboflavin kinase / FMN adenylyltransferase: ribF (ACBV55_03140).
9. FMN => FAD. ATP + FMN <=> Diphosphate + FAD (R00161, EC 2.7.7.2). Catalysed by riboflavin kinase / FMN adenylyltransferase: ribF.

## Menaquinone biosynthesis, chorismate (+ polyprenyl-PP) => menaquinol (module M00116, complete in this genome)
1. Chorismate <=> Isochorismate (R01717, EC 5.4.4.2). Catalysed by menaquinone-specific isochorismate synthase: menF (ACBV55_15930).
2. Isochorismate => 2-Succinyl-5-enolpyruvyl-6-hydroxy-3-cyclohexene-1-carboxylate. Isochorismate + 2-Oxoglutarate <=> 2-Succinyl-5-enolpyruvyl-6-hydroxy-3-cyclohexene-1-carboxylate + CO2 (R08165, EC 2.2.1.9). Catalysed by 2-succinyl-5-enolpyruvyl-6-hydroxy-3-cyclohexene-1-carboxylate synthase: menD (ACBV55_15925).
3. 2-Succinyl-5-enolpyruvyl-6-hydroxy-3-cyclohexene-1-carboxylate => (1R,6R)-6-Hydroxy-2-succinylcyclohexa-2,4-diene-1-carboxylate. 2-Succinyl-5-enolpyruvyl-6-hydroxy-3-cyclohexene-1-carboxylate <=> (1R,6R)-6-Hydroxy-2-succinylcyclohexa-2,4-diene-1-carboxylate + Pyruvate (R08166, EC 4.2.99.20). Catalysed by 2-succinyl-6-hydroxy-2,4-cyclohexadiene-1-carboxylate synthase: menH (ACBV55_15920).
4. (1R,6R)-6-Hydroxy-2-succinylcyclohexa-2,4-diene-1-carboxylate => 2-Succinylbenzoate. 2-Succinylbenzoate + H2O <=> (1R,6R)-6-Hydroxy-2-succinylcyclohexa-2,4-diene-1-carboxylate (R04031, EC 4.2.1.113). Catalysed by o-succinylbenzoate synthase: menC (ACBV55_15910).
5. 2-Succinylbenzoate => 2-Succinylbenzoyl-CoA. ATP + 2-Succinylbenzoate + CoA <=> AMP + Diphosphate + 2-Succinylbenzoyl-CoA (R04030, EC 6.2.1.26). Catalysed by o-succinylbenzoate---CoA ligase: menE (ACBV55_15905).
6. 2-Succinylbenzoyl-CoA => 1,4-Dihydroxy-2-naphthoyl-CoA. 2-Succinylbenzoyl-CoA <=> 1,4-Dihydroxy-2-naphthoyl-CoA + H2O (R07263, EC 4.1.3.36). Catalysed by naphthoate synthase: menB (ACBV55_15915).
7. 1,4-Dihydroxy-2-naphthoyl-CoA => 1,4-Dihydroxy-2-naphthoate. 1,4-Dihydroxy-2-naphthoyl-CoA + H2O <=> 1,4-Dihydroxy-2-naphthoate + CoA (R07262, EC 3.1.2.28). Catalysed by 1,4-dihydroxy-2-naphthoyl-CoA hydrolase: menI (ACBV55_13085).
8. 1,4-Dihydroxy-2-naphthoate + all-trans-Polyprenyl diphosphate => Demethylmenaquinol. all-trans-Polyprenyl diphosphate + 1,4-Dihydroxy-2-naphthoate <=> Demethylmenaquinol + Diphosphate + CO2 (R10757, EC 2.5.1.74). Catalysed by 1,4-dihydroxy-2-naphthoate polyprenyltransferase: menA (ACBV55_00455).
9. Demethylmenaquinol => Menaquinol. Demethylmenaquinol + S-Adenosyl-L-methionine <=> Menaquinol + S-Adenosyl-L-homocysteine (R09736, EC 2.1.1.163). Catalysed by demethylmenaquinone methyltransferase / 2-methoxy-6-polyprenyl-1,4-benzoquinol methylase: ubiE (ACBV55_00970).

## Ubiquinone biosynthesis, prokaryotes, chorismate (+ polyprenyl-PP) => ubiquinol (module M00117, complete in this genome)
1. Chorismate <=> 4-Hydroxybenzoate. 4-Hydroxybenzoate + Pyruvate <=> Chorismate (R01302, EC 4.1.3.40). Catalysed by chorismate lyase: ubiC (ACBV55_01440).
2. 4-Hydroxybenzoate + all-trans-Polyprenyl diphosphate => 4-Hydroxy-3-polyprenylbenzoate. all-trans-Polyprenyl diphosphate + 4-Hydroxybenzoate <=> 4-Hydroxy-3-polyprenylbenzoate + Diphosphate (R05000, EC 2.5.1.39). Catalysed by 4-hydroxybenzoate polyprenyltransferase: ubiA (ACBV55_01445).
3. 4-Hydroxy-3-polyprenylbenzoate => 2-Polyprenylphenol. 2-Polyprenylphenol + CO2 <=> 4-Hydroxy-3-polyprenylbenzoate (R04985, EC 4.1.1.98). Catalysed by 4-hydroxy-3-polyprenylbenzoate decarboxylase: ubiD (ACBV55_01015); flavin prenyltransferase: ACBV55_16140.
4. 2-Polyprenylphenol => 2-Polyprenyl-6-hydroxyphenol. 2-Polyprenylphenol + NADPH + H+ + Oxygen <=> 2-Polyprenyl-6-hydroxyphenol + NADP+ + H2O (R08768, EC 1.14.13.240). Catalysed by 2-polyprenylphenol 6-hydroxylase: ubiI (ACBV55_18855).
5. 2-Polyprenyl-6-hydroxyphenol => 2-Polyprenyl-6-methoxyphenol. 2-Polyprenyl-6-hydroxyphenol + S-Adenosyl-L-methionine <=> 2-Polyprenyl-6-methoxyphenol + S-Adenosyl-L-homocysteine (R08769, EC 2.1.1.222). Catalysed by 2-polyprenyl-6-hydroxyphenyl methylase / 3-demethylubiquinone-9 3-methyltransferase: ubiG (ACBV55_15860).
6. 2-Polyprenyl-6-methoxyphenol => 2-Methoxy-6-all-trans-polyprenyl-1,4-benzoquinol. 2-Polyprenyl-6-methoxyphenol + Oxygen <=> 2-Methoxy-6-all-trans-polyprenyl-1,4-benzoquinol + H2O (R12658, EC 1.14.13.-). Catalysed by 2-octaprenyl-6-methoxyphenol hydroxylase: ubiH (ACBV55_18860).
7. 2-Methoxy-6-all-trans-polyprenyl-1,4-benzoquinol => 5-Methoxy-2-methyl-3-(all-trans-polyprenyl)benzene-1,4-diol. S-Adenosyl-L-methionine + 2-Methoxy-6-all-trans-polyprenyl-1,4-benzoquinol <=> S-Adenosyl-L-homocysteine + 5-Methoxy-2-methyl-3-(all-trans-polyprenyl)benzene-1,4-diol (R09737, EC 2.1.1.201). Catalysed by demethylmenaquinone methyltransferase / 2-methoxy-6-polyprenyl-1,4-benzoquinol methylase: ubiE.
8. 5-Methoxy-2-methyl-3-(all-trans-polyprenyl)benzene-1,4-diol => 3-Demethylubiquinol. 5-Methoxy-2-methyl-3-(all-trans-polyprenyl)benzene-1,4-diol + Reduced acceptor + Oxygen <=> 3-Demethylubiquinol + Acceptor + H2O (R12067, EC 1.14.99.60). Catalysed by 3-demethoxyubiquinol 3-hydroxylase: ubiF (ACBV55_06095).
9. 3-Demethylubiquinol => Ubiquinol. S-Adenosyl-L-methionine + 3-Demethylubiquinol <=> S-Adenosyl-L-homocysteine + Ubiquinol (R12657, EC 2.1.1.64). Catalysed by 2-polyprenyl-6-hydroxyphenyl methylase / 3-demethylubiquinone-9 3-methyltransferase: ubiG.

## Thiamine biosynthesis, prokaryotes, AIR (+ DXP/tyrosine) => TMP/TPP (module M00127, complete in this genome)
1. Sulfur-carrier protein => Adenylyl-[sulfur-carrier protein]. Sulfur-carrier protein + ATP <=> Adenylyl-[sulfur-carrier protein] + Diphosphate (R07459, EC 2.7.7.73). Catalysed by sulfur carrier protein ThiS adenylyltransferase: ACBV55_01185.
2. Adenylyl-[sulfur-carrier protein] => Thiocarboxy-[sulfur-carrier protein]. [Enzyme]-S-sulfanylcysteine + Adenylyl-[sulfur-carrier protein] + Reduced acceptor <=> AMP + Thiocarboxy-[sulfur-carrier protein] + [Enzyme]-cysteine + Acceptor (R07461, EC 2.8.1.4). Catalysed by tRNA uracil 4-sulfurtransferase: thiI (ACBV55_05030).
3. New starting compound: L-Tyrosine => Iminoglycine. L-Tyrosine + S-Adenosyl-L-methionine + Reduced acceptor <=> Iminoglycine + 4-Cresol + 5'-Deoxyadenosine + L-Methionine + Acceptor (R10246, EC 4.1.99.19). Catalysed by 2-iminoacetate synthase: thiH (ACBV55_01170).
4. 1-Deoxy-D-xylulose 5-phosphate + Iminoglycine + Thiocarboxy-[sulfur-carrier protein] => 2-[(2R,5Z)-2-Carboxy-4-methylthiazol-5(2H)-ylidene]ethyl phosphate. 1-Deoxy-D-xylulose 5-phosphate + Iminoglycine + Thiocarboxy-[sulfur-carrier protein] <=> 2-[(2R,5Z)-2-Carboxy-4-methylthiazol-5(2H)-ylidene]ethyl phosphate + Sulfur-carrier protein + 2 H2O (R10247, EC 2.8.1.10). Catalysed by thiazole synthase: thiG (ACBV55_01175).
5. 2-[(2R,5Z)-2-Carboxy-4-methylthiazol-5(2H)-ylidene]ethyl phosphate => 2-(2-Carboxy-4-methylthiazol-5-yl)ethyl phosphate. Reaction R09977. No gene is listed for this step.
6. New starting compound: Aminoimidazole ribotide => 4-Amino-2-methyl-5-(phosphooxymethyl)pyrimidine. Aminoimidazole ribotide + S-Adenosyl-L-methionine <=> 4-Amino-2-methyl-5-(phosphooxymethyl)pyrimidine + 5'-Deoxyadenosine + L-Methionine + Formate + CO (R03472, EC 4.1.99.17). Catalysed by phosphomethylpyrimidine synthase: thiC (ACBV55_01195).
7. 4-Amino-2-methyl-5-(phosphooxymethyl)pyrimidine => 4-Amino-5-hydroxymethyl-2-methylpyrimidine diphosphate. ATP + 4-Amino-2-methyl-5-(phosphooxymethyl)pyrimidine <=> ADP + 4-Amino-5-hydroxymethyl-2-methylpyrimidine diphosphate (R04509, EC 2.7.4.7). Catalysed by hydroxymethylpyrimidine/phosphomethylpyrimidine kinase: thiD (ACBV55_15300).
8. 4-Amino-5-hydroxymethyl-2-methylpyrimidine diphosphate + 2-(2-Carboxy-4-methylthiazol-5-yl)ethyl phosphate => Thiamin monophosphate. 4-Amino-5-hydroxymethyl-2-methylpyrimidine diphosphate + 2-(2-Carboxy-4-methylthiazol-5-yl)ethyl phosphate <=> Thiamin monophosphate + Diphosphate + CO2 (R10712, EC 2.5.1.3). Catalysed by thiamine-phosphate pyrophosphorylase: thiE (ACBV55_01190).
9. Thiamin monophosphate => Thiamin diphosphate. ATP + Thiamin monophosphate <=> ADP + Thiamin diphosphate (R00617, EC 2.7.4.16). Catalysed by thiamine-monophosphate kinase: thiL (ACBV55_05000).

## Siroheme biosynthesis, glutamyl-tRNA => siroheme (module M00846, complete in this genome)
1. L-Glutamyl-tRNA(Glu) => (S)-4-Amino-5-oxopentanoate. Reaction R04109 (hemA), as in step 2 of module M00121.
2. (S)-4-Amino-5-oxopentanoate => 5-Aminolevulinate. Reaction R02272 (hemL), as in step 3 of module M00121.
3. 5-Aminolevulinate => Porphobilinogen. Reaction R00036 (hemB), as in step 4 of module M00121.
4. Porphobilinogen => Hydroxymethylbilane. Reaction R00084 (hemC), as in step 5 of module M00121.
5. Hydroxymethylbilane => Uroporphyrinogen III. Reaction R03165 (hemD), as in step 6 of module M00121.
6. Uroporphyrinogen III => Precorrin 2. 2 S-Adenosyl-L-methionine + Uroporphyrinogen III <=> 2 S-Adenosyl-L-homocysteine + Precorrin 2 (R03194, EC 2.1.1.107). Catalysed by uroporphyrin-III C-methyltransferase / precorrin-2 dehydrogenase / sirohydrochlorin ferrochelatase: cysG (ACBV55_18365), cysG (ACBV55_21040); uroporphyrin-III C-methyltransferase: hemX (ACBV55_00825).
7. Precorrin 2 => Sirohydrochlorin. Precorrin 2 + NAD+ <=> Sirohydrochlorin + NADH + H+ (R03947, EC 1.3.1.76). Catalysed by uroporphyrin-III C-methyltransferase / precorrin-2 dehydrogenase / sirohydrochlorin ferrochelatase: cysG.
8. Sirohydrochlorin => Siroheme. Siroheme + 2 H+ <=> Fe2+ + Sirohydrochlorin (R02864, EC 4.99.1.4). Catalysed by uroporphyrin-III C-methyltransferase / precorrin-2 dehydrogenase / sirohydrochlorin ferrochelatase: cysG.

## Ubiquinone biosynthesis, O2-independent, prokaryotes, chorismate (+ polyprenyl-PP) => ubiquinol (module M00989, complete in this genome)
1. Chorismate <=> 4-Hydroxybenzoate. Reaction R01302 (ubiC), as in step 1 of module M00117.
2. 4-Hydroxybenzoate + all-trans-Polyprenyl diphosphate => 4-Hydroxy-3-polyprenylbenzoate. Reaction R05000 (ubiA), as in step 2 of module M00117.
3. 4-Hydroxy-3-polyprenylbenzoate => 2-Polyprenylphenol. Reaction R04985 (ubiD, ACBV55_16140), as in step 3 of module M00117.
4. 2-Polyprenylphenol => 2-Polyprenyl-6-hydroxyphenol. 2-Polyprenylphenol + Prephenate + Acceptor <=> 2-Polyprenyl-6-hydroxyphenol + Phenylpyruvate + CO2 + Reduced acceptor (R13439, EC 1.97.1.15). Catalysed by 2-(all-trans-polyprenyl)phenol 6-hydroxylase (prephenate) UbiU: ACBV55_20040; 2-(all-trans-polyprenyl)phenol 6-hydroxylase (prephenate) UbiV: ACBV55_20045.
5. 2-Polyprenyl-6-hydroxyphenol => 2-Polyprenyl-6-methoxyphenol. Reaction R08769 (ubiG), as in step 5 of module M00117.
6. 2-Polyprenyl-6-methoxyphenol => 2-Methoxy-6-all-trans-polyprenyl-1,4-benzoquinol. 2-Polyprenyl-6-methoxyphenol + Prephenate + Acceptor <=> 2-Methoxy-6-all-trans-polyprenyl-1,4-benzoquinol + Phenylpyruvate + CO2 + Reduced acceptor (R13440, EC 1.97.1.15). Catalysed by 2-(all-trans-polyprenyl)phenol 6-hydroxylase (prephenate) UbiU: ACBV55_20040; 2-(all-trans-polyprenyl)phenol 6-hydroxylase (prephenate) UbiV: ACBV55_20045.
7. 2-Methoxy-6-all-trans-polyprenyl-1,4-benzoquinol => 5-Methoxy-2-methyl-3-(all-trans-polyprenyl)benzene-1,4-diol. Reaction R09737 (ubiE), as in step 7 of module M00117.
8. 5-Methoxy-2-methyl-3-(all-trans-polyprenyl)benzene-1,4-diol => 3-Demethylubiquinol. 5-Methoxy-2-methyl-3-(all-trans-polyprenyl)benzene-1,4-diol + Prephenate + Acceptor <=> 3-Demethylubiquinol + Phenylpyruvate + CO2 + Reduced acceptor (R13441, EC 1.97.1.15). Catalysed by 2-(all-trans-polyprenyl)phenol 6-hydroxylase (prephenate) UbiU: ACBV55_20040; 2-(all-trans-polyprenyl)phenol 6-hydroxylase (prephenate) UbiV: ACBV55_20045.
9. 3-Demethylubiquinol => Ubiquinol. Reaction R12657 (ubiG), as in step 9 of module M00117.

## Tetrahydrofolate biosynthesis, GTP => THF (module M00126, complete in this genome)
1. GTP => Formamidopyrimidine nucleoside triphosphate. GTP + H2O <=> Formamidopyrimidine nucleoside triphosphate (R00428, EC 3.5.4.16). Catalysed by GTP cyclohydrolase IA: folE (ACBV55_15495).
2. Formamidopyrimidine nucleoside triphosphate => 2,5-Diaminopyrimidine nucleoside triphosphate. Formamidopyrimidine nucleoside triphosphate + H2O <=> 2,5-Diaminopyrimidine nucleoside triphosphate + Formate (R05046, EC 3.5.4.16). Catalysed by GTP cyclohydrolase IA: folE.
3. 2,5-Diaminopyrimidine nucleoside triphosphate <=> 2,5-Diamino-6-(5'-triphosphoryl-3',4'-trihydroxy-2'-oxopentyl)-amino-4-oxopyrimidine (R05048, EC 3.5.4.16). Catalysed by GTP cyclohydrolase IA: folE.
4. 2,5-Diamino-6-(5'-triphosphoryl-3',4'-trihydroxy-2'-oxopentyl)-amino-4-oxopyrimidine => 7,8-Dihydroneopterin 3'-triphosphate. 7,8-Dihydroneopterin 3'-triphosphate + H2O <=> 2,5-Diamino-6-(5'-triphosphoryl-3',4'-trihydroxy-2'-oxopentyl)-amino-4-oxopyrimidine (R04639, EC 3.5.4.16). Catalysed by GTP cyclohydrolase IA: folE.
